# Biosynthesis of amino acids - Paenibacillus algicola
KEGG pathway palo01230
Organism: Paenibacillus algicola (Prokaryotes > Bacteria > Bacilli > Paenibacillus)
Projected from a reference pathway through KEGG orthologs, so not all of it need apply to this organism.
Class: Pathway map

This map presents a modular architecture of the biosynthesis pathways of twenty amino acids, which may be viewed as consisting of the core part and its extensions. The core part is the KEGG module for conversion of three-carbon compounds from glyceraldehyde-3P to pyruvate, together with the pathways around serine and glycine. This KEGG module is the most conserved one in the KEGG MODULE database and is found in almost all the completely sequenced genomes. The extensions are the pathways containing the reaction modules RM001, RM033, RM032, and RM002 for biosynthesis of branched-chain amino acids (left) and basic amino acids (bottom), and the pathways for biosynthesis of histidine and aromatic amino acids (top right). It is interesting to note that the so-called essential amino acids that cannot be synthesized in human and other organisms generally appear in these extensions. Furthermore, the bottom extension of basic amino acids appears to be most divergent containing multiple pathways for lysine biosynthesis and multiple gene sets for arginine biosynthesis.

Valine/isoleucine biosynthesis, pyruvate => valine / 2-oxobutanoate => isoleucine (module M00019, complete in this genome):
(1) Pyruvate => (S)-2-Acetolactate. (S)-2-Acetolactate + CO2 <=> 2 Pyruvate (R00226, EC 2.2.1.6). Catalysed by acetolactate synthase I/II/III large subunit: E6C60_0388, E6C60_3207; acetolactate synthase I/III small subunit: E6C60_3206.
(2) (S)-2-Acetolactate <=> 3-Hydroxy-3-methyl-2-oxobutanoic acid (R05071, EC 1.1.1.86). Catalysed by ketol-acid reductoisomerase: E6C60_3205.
(3) 3-Hydroxy-3-methyl-2-oxobutanoic acid => (R)-2,3-Dihydroxy-3-methylbutanoate. (R)-2,3-Dihydroxy-3-methylbutanoate + NADP+ <=> 3-Hydroxy-3-methyl-2-oxobutanoic acid + NADPH + H+ (R04440, EC 1.1.1.86). Catalysed by ketol-acid reductoisomerase: E6C60_3205.
* Alternative to steps 2-3: (S)-2-Acetolactate => (R)-2,3-Dihydroxy-3-methylbutanoate. (R)-2,3-Dihydroxy-3-methylbutanoate + NADP+ <=> (S)-2-Acetolactate + NADPH + H+ (R04439, EC 1.1.1.86). Catalysed by ketol-acid reductoisomerase: E6C60_3205.
(4) (R)-2,3-Dihydroxy-3-methylbutanoate => 3-Methyl-2-oxobutanoic acid. (R)-2,3-Dihydroxy-3-methylbutanoate <=> 3-Methyl-2-oxobutanoic acid + H2O (R04441, EC 4.2.1.9). Catalysed by dihydroxy-acid dehydratase: E6C60_1351.
(5) 3-Methyl-2-oxobutanoic acid <=> L-Valine. L-Valine + 2-Oxoglutarate <=> 3-Methyl-2-oxobutanoic acid + L-Glutamate (R01214, EC 2.6.1.42). Catalysed by branched-chain amino acid aminotransferase: E6C60_2270.
(6) New starting compound: 2-Oxobutanoate => (S)-2-Aceto-2-hydroxybutanoate. Pyruvate + 2-Oxobutanoate <=> (S)-2-Aceto-2-hydroxybutanoate + CO2 (R08648, EC 2.2.1.6). Catalysed by acetolactate synthase I/II/III large subunit: E6C60_0388, E6C60_3207; acetolactate synthase I/III small subunit: E6C60_3206.
(7) (S)-2-Aceto-2-hydroxybutanoate <=> (R)-3-Hydroxy-3-methyl-2-oxopentanoate (R05069, EC 1.1.1.86). Catalysed by ketol-acid reductoisomerase: E6C60_3205.
(8) (R)-3-Hydroxy-3-methyl-2-oxopentanoate => (R)-2,3-Dihydroxy-3-methylpentanoate. (R)-2,3-Dihydroxy-3-methylpentanoate + NADP+ <=> (R)-3-Hydroxy-3-methyl-2-oxopentanoate + NADPH + H+ (R05068, EC 1.1.1.86). Catalysed by ketol-acid reductoisomerase: E6C60_3205.
(9) (R)-2,3-Dihydroxy-3-methylpentanoate => (S)-3-Methyl-2-oxopentanoic acid. (R)-2,3-Dihydroxy-3-methylpentanoate <=> (S)-3-Methyl-2-oxopentanoic acid + H2O (R05070, EC 4.2.1.9). Catalysed by dihydroxy-acid dehydratase: E6C60_1351.
(10) (S)-3-Methyl-2-oxopentanoic acid <=> L-Isoleucine. L-Isoleucine + 2-Oxoglutarate <=> (S)-3-Methyl-2-oxopentanoic acid + L-Glutamate (R02199, EC 2.6.1.42). Catalysed by branched-chain amino acid aminotransferase: E6C60_2270.

Methionine biosynthesis, aspartate => homoserine => methionine (module M00017, complete in this genome):
(1) L-Aspartate => 4-Phospho-L-aspartate. ATP + L-Aspartate <=> ADP + 4-Phospho-L-aspartate (R00480, EC 2.7.2.4). Catalysed by aspartate kinase: E6C60_1739, E6C60_2450.
(2) 4-Phospho-L-aspartate => L-Aspartate 4-semialdehyde. L-Aspartate 4-semialdehyde + Orthophosphate + NADP+ <=> 4-Phospho-L-aspartate + NADPH + H+ (R02291, EC 1.2.1.11). Catalysed by aspartate-semialdehyde dehydrogenase: E6C60_2451.
(3) L-Aspartate 4-semialdehyde => L-Homoserine. L-Homoserine + NAD+ <=> L-Aspartate 4-semialdehyde + NADH + H+ (R01773, EC 1.1.1.3). Catalysed by homoserine dehydrogenase: E6C60_1274. Alternatively: L-Homoserine + NADP+ <=> L-Aspartate 4-semialdehyde + NADPH + H+ (R01775, EC 1.1.1.3). Catalysed by homoserine dehydrogenase: E6C60_1274.
(4) L-Homoserine => O-Succinyl-L-homoserine. Succinyl-CoA + L-Homoserine <=> CoA + O-Succinyl-L-homoserine (R01777, EC 2.3.1.46). Catalysed by homoserine O-succinyltransferase/O-acetyltransferase: E6C60_3166.
(5) O-Succinyl-L-homoserine => L-Cystathionine. O-Succinyl-L-homoserine + L-Cysteine <=> L-Cystathionine + Succinate (R03260, EC 2.5.1.48). Catalysed by cystathionine gamma-synthase: E6C60_3165.
(6) From the product of step 3: L-Homoserine => O-Phospho-L-homoserine. ATP + L-Homoserine <=> ADP + O-Phospho-L-homoserine (R01771, EC 2.7.1.39). Catalysed by homoserine kinase: E6C60_1276.
(7) O-Phospho-L-homoserine => L-Cystathionine. Reaction R13363. No gene is listed for this step.
(8) L-Cystathionine => L-Homocysteine. L-Cystathionine + H2O <=> L-Homocysteine + Ammonia + Pyruvate (R01286, EC 4.4.1.13). Catalysed by cysteine-S-conjugate beta-lyase: E6C60_3164; cysteine-S-conjugate beta-lyase: E6C60_1152.
(9) L-Homocysteine => L-Methionine. 5-Methyltetrahydrofolate + L-Homocysteine <=> Tetrahydrofolate + L-Methionine (R00946, EC 2.1.1.13). Catalysed by 5-methyltetrahydrofolate--homocysteine methyltransferase: E6C60_2044; methionine synthase / methylenetetrahydrofolate reductase (NADH): E6C60_1641. Alternatively: 5-Methyltetrahydropteroyltri-L-glutamate + L-Homocysteine <=> Tetrahydropteroyltri-L-glutamate + L-Methionine (R04405, EC 2.1.1.14). Catalysed by 5-methyltetrahydropteroyltriglutamate--homocysteine methyltransferase: E6C60_2358.

Lysine biosynthesis, DAP aminotransferase pathway, aspartate => lysine (module M00527, complete in this genome):
(1) L-Aspartate => 4-Phospho-L-aspartate. Reaction R00480 (E6C60_1739, E6C60_2450), as in step 1 of module M00017.
(2) 4-Phospho-L-aspartate => L-Aspartate 4-semialdehyde. Reaction R02291 (E6C60_2451), as in step 2 of module M00017.
(3) L-Aspartate 4-semialdehyde => (2S,4S)-4-Hydroxy-2,3,4,5-tetrahydrodipicolinate. L-Aspartate 4-semialdehyde + Pyruvate <=> (2S,4S)-4-Hydroxy-2,3,4,5-tetrahydrodipicolinate + H2O (R10147, EC 4.3.3.7). Catalysed by 4-hydroxy-tetrahydrodipicolinate synthase: E6C60_2449.
(4) (2S,4S)-4-Hydroxy-2,3,4,5-tetrahydrodipicolinate => 2,3,4,5-Tetrahydrodipicolinate. 2,3,4,5-Tetrahydrodipicolinate + NAD+ + H2O <=> (2S,4S)-4-Hydroxy-2,3,4,5-tetrahydrodipicolinate + NADH + H+ (R04198, EC 1.17.1.8). Catalysed by 4-hydroxy-tetrahydrodipicolinate reductase: E6C60_1878. Alternatively: 2,3,4,5-Tetrahydrodipicolinate + NADP+ + H2O <=> (2S,4S)-4-Hydroxy-2,3,4,5-tetrahydrodipicolinate + NADPH + H+ (R04199, EC 1.17.1.8). Catalysed by 4-hydroxy-tetrahydrodipicolinate reductase: E6C60_1878.
(5) 2,3,4,5-Tetrahydrodipicolinate => LL-2,6-Diaminoheptanedioate. LL-2,6-Diaminoheptanedioate + 2-Oxoglutarate <=> 2,3,4,5-Tetrahydrodipicolinate + L-Glutamate + H2O (R07613, EC 2.6.1.83). Catalysed by LL-diaminopimelate aminotransferase: E6C60_0387, E6C60_1545.
(6) LL-2,6-Diaminoheptanedioate <=> meso-2,6-Diaminoheptanedioate (R02735, EC 5.1.1.7). Catalysed by diaminopimelate epimerase: E6C60_1640.
(7) meso-2,6-Diaminoheptanedioate => L-Lysine. meso-2,6-Diaminoheptanedioate <=> L-Lysine + CO2 (R00451, EC 4.1.1.20). Catalysed by diaminopimelate decarboxylase: E6C60_1793.

Histidine biosynthesis, PRPP => histidine (module M00026, complete in this genome):
(1) 5-Phospho-alpha-D-ribose 1-diphosphate => 1-(5-Phospho-D-ribosyl)-ATP. 1-(5-Phospho-D-ribosyl)-ATP + Diphosphate <=> ATP + 5-Phospho-alpha-D-ribose 1-diphosphate (R01071, EC 2.4.2.17). Catalysed by ATP phosphoribosyltransferase: E6C60_0147; ATP phosphoribosyltransferase regulatory subunit: E6C60_0146.
(2) 1-(5-Phospho-D-ribosyl)-ATP => Phosphoribosyl-AMP. 1-(5-Phospho-D-ribosyl)-ATP + H2O <=> Phosphoribosyl-AMP + Diphosphate (R04035, EC 3.6.1.31). Catalysed by phosphoribosyl-AMP cyclohydrolase / phosphoribosyl-ATP pyrophosphohydrolase: E6C60_0153.
(3) Phosphoribosyl-AMP => 5-(5-Phospho-D-ribosylaminoformimino)-1-(5-phosphoribosyl)-imidazole-4-carboxamide. Phosphoribosyl-AMP + H2O <=> 5-(5-Phospho-D-ribosylaminoformimino)-1-(5-phosphoribosyl)-imidazole-4-carboxamide (R04037, EC 3.5.4.19). Catalysed by phosphoribosyl-AMP cyclohydrolase / phosphoribosyl-ATP pyrophosphohydrolase: E6C60_0153.
(4) 5-(5-Phospho-D-ribosylaminoformimino)-1-(5-phosphoribosyl)-imidazole-4-carboxamide <=> N-(5'-Phospho-D-1'-ribulosylformimino)-5-amino-1-(5''-phospho-D-ribosyl)-4-imidazolecarboxamide (R04640, EC 5.3.1.16). Catalysed by phosphoribosylformimino-5-aminoimidazole carboxamide ribotide isomerase: E6C60_0151, E6C60_0676.
(5) N-(5'-Phospho-D-1'-ribulosylformimino)-5-amino-1-(5''-phospho-D-ribosyl)-4-imidazolecarboxamide => D-erythro-1-(Imidazol-4-yl)glycerol 3-phosphate. N-(5'-Phospho-D-1'-ribulosylformimino)-5-amino-1-(5''-phospho-D-ribosyl)-4-imidazolecarboxamide + L-Glutamine <=> D-erythro-1-(Imidazol-4-yl)glycerol 3-phosphate + 1-(5'-Phosphoribosyl)-5-amino-4-imidazolecarboxamide + L-Glutamate (R04558, EC 4.3.2.10). Catalysed by imidazole glycerol-phosphate synthase subunit HisF: E6C60_0152, E6C60_0679; imidazole glycerol-phosphate synthase subunit HisH: E6C60_0150, E6C60_0678.
(6) D-erythro-1-(Imidazol-4-yl)glycerol 3-phosphate => 3-(Imidazol-4-yl)-2-oxopropyl phosphate. D-erythro-1-(Imidazol-4-yl)glycerol 3-phosphate <=> 3-(Imidazol-4-yl)-2-oxopropyl phosphate + H2O (R03457, EC 4.2.1.19). Catalysed by imidazoleglycerol-phosphate dehydratase: E6C60_0149.
(7) 3-(Imidazol-4-yl)-2-oxopropyl phosphate => L-Histidinol phosphate. L-Histidinol phosphate + 2-Oxoglutarate <=> 3-(Imidazol-4-yl)-2-oxopropyl phosphate + L-Glutamate (R03243, EC 2.6.1.9). Catalysed by histidinol-phosphate aminotransferase: E6C60_1860.
(8) L-Histidinol phosphate => L-Histidinol. L-Histidinol phosphate + H2O <=> L-Histidinol + Orthophosphate (R03013, EC 3.1.3.15). Catalysed by histidinol-phosphatase (PHP family): E6C60_0154, E6C60_3425.
(9) L-Histidinol => L-Histidinal. L-Histidinol + NAD+ <=> L-Histidinal + NADH + H+ (R03012, EC 1.1.1.23). Catalysed by histidinol dehydrogenase: E6C60_0148.
(10) L-Histidinal => L-Histidine. L-Histidinal + H2O + NAD+ <=> L-Histidine + NADH + H+ (R01163, EC 1.1.1.23). Catalysed by histidinol dehydrogenase: E6C60_0148.

Shikimate pathway, phosphoenolpyruvate + erythrose-4P => chorismate (module M00022, complete in this genome):
(1) Phosphoenolpyruvate + D-Erythrose 4-phosphate => 2-Dehydro-3-deoxy-D-arabino-heptonate 7-phosphate. Phosphoenolpyruvate + D-Erythrose 4-phosphate + H2O <=> 2-Dehydro-3-deoxy-D-arabino-heptonate 7-phosphate + Orthophosphate (R01826, EC 2.5.1.54). Catalysed by 3-deoxy-7-phosphoheptulonate synthase: E6C60_3145.
(2) 2-Dehydro-3-deoxy-D-arabino-heptonate 7-phosphate => 3-Dehydroquinate. 2-Dehydro-3-deoxy-D-arabino-heptonate 7-phosphate <=> 3-Dehydroquinate + Orthophosphate (R03083, EC 4.2.3.4). Catalysed by 3-dehydroquinate synthase: E6C60_1852.
(3) 3-Dehydroquinate => 3-Dehydroshikimate. 3-Dehydroquinate <=> 3-Dehydroshikimate + H2O (R03084, EC 4.2.1.10). Catalysed by 3-dehydroquinate dehydratase II: E6C60_1736.
(4) 3-Dehydroshikimate => Shikimate. Shikimate + NADP+ <=> 3-Dehydroshikimate + NADPH + H+ (R02413, EC 1.1.1.25). Catalysed by shikimate dehydrogenase: E6C60_1413.
(5) Shikimate => Shikimate 3-phosphate. ATP + Shikimate <=> ADP + Shikimate 3-phosphate (R02412, EC 2.7.1.71). Catalysed by shikimate kinase: E6C60_1606.
(6) Shikimate 3-phosphate => 5-O-(1-Carboxyvinyl)-3-phosphoshikimate. Phosphoenolpyruvate + Shikimate 3-phosphate <=> Orthophosphate + 5-O-(1-Carboxyvinyl)-3-phosphoshikimate (R03460, EC 2.5.1.19). Catalysed by 3-phosphoshikimate 1-carboxyvinyltransferase: E6C60_1608.
(7) 5-O-(1-Carboxyvinyl)-3-phosphoshikimate => Chorismate. 5-O-(1-Carboxyvinyl)-3-phosphoshikimate <=> Chorismate + Orthophosphate (R01714, EC 4.2.3.5). Catalysed by chorismate synthase: E6C60_1105.

Glycolysis, core module involving three-carbon compounds (module M00002, complete in this genome):
(1) Glycerone phosphate <=> D-Glyceraldehyde 3-phosphate. D-Glyceraldehyde 3-phosphate <=> Glycerone phosphate (R01015, EC 5.3.1.1). Catalysed by triosephosphate isomerase (TIM): E6C60_0197.
(2) D-Glyceraldehyde 3-phosphate <=> 3-Phospho-D-glyceroyl phosphate. D-Glyceraldehyde 3-phosphate + Orthophosphate + NAD+ <=> 3-Phospho-D-glyceroyl phosphate + NADH + H+ (R01061, EC 1.2.1.12). Catalysed by glyceraldehyde 3-phosphate dehydrogenase (phosphorylating): E6C60_0195.
(3) 3-Phospho-D-glyceroyl phosphate <=> 3-Phospho-D-glycerate. ATP + 3-Phospho-D-glycerate <=> ADP + 3-Phospho-D-glyceroyl phosphate (R01512, EC 2.7.2.3). Catalysed by phosphoglycerate kinase: E6C60_0196.
(4) 3-Phospho-D-glycerate <=> 2-Phospho-D-glycerate. 2-Phospho-D-glycerate <=> 3-Phospho-D-glycerate (R01518, EC 5.4.2.12). Catalysed by 2,3-bisphosphoglycerate-independent phosphoglycerate mutase: E6C60_0198.
(5) 2-Phospho-D-glycerate <=> Phosphoenolpyruvate. 2-Phospho-D-glycerate <=> Phosphoenolpyruvate + H2O (R00658, EC 4.2.1.11). Catalysed by enolase 1/2/3: E6C60_0199.
(6) Phosphoenolpyruvate => Pyruvate. ATP + Pyruvate <=> ADP + Phosphoenolpyruvate (R00200, EC 2.7.1.40). Catalysed by pyruvate kinase: E6C60_2861.

Ornithine biosynthesis, glutamate => ornithine (module M00028, complete in this genome):
(1) L-Glutamate => N-Acetyl-L-glutamate. Acetyl-CoA + L-Glutamate <=> CoA + N-Acetyl-L-glutamate (R00259, EC 2.3.1.1). Catalysed by amino-acid N-acetyltransferase: E6C60_1439; glutamate N-acetyltransferase / amino-acid N-acetyltransferase: E6C60_3842.
(2) N-Acetyl-L-glutamate => N-Acetyl-L-glutamate 5-phosphate. ATP + N-Acetyl-L-glutamate <=> ADP + N-Acetyl-L-glutamate 5-phosphate (R02649, EC 2.7.2.8). Catalysed by acetylglutamate kinase: E6C60_3841.
(3) N-Acetyl-L-glutamate 5-phosphate => N-Acetyl-L-glutamate 5-semialdehyde. N-Acetyl-L-glutamate 5-semialdehyde + Orthophosphate + NADP+ <=> N-Acetyl-L-glutamate 5-phosphate + NADPH + H+ (R03443, EC 1.2.1.38). Catalysed by N-acetyl-gamma-glutamyl-phosphate reductase: E6C60_3843.
(4) N-Acetyl-L-glutamate 5-semialdehyde => N-Acetylornithine. N-Acetylornithine + 2-Oxoglutarate <=> N-Acetyl-L-glutamate 5-semialdehyde + L-Glutamate (R02283, EC 2.6.1.11). Catalysed by acetylornithine/N-succinyldiaminopimelate aminotransferase: E6C60_3840.
(5) N-Acetylornithine => L-Ornithine. N-Acetylornithine + L-Glutamate <=> L-Ornithine + N-Acetyl-L-glutamate (R02282, EC 2.3.1.35). Catalysed by glutamate N-acetyltransferase / amino-acid N-acetyltransferase: E6C60_3842.

Formaldehyde assimilation, ribulose monophosphate pathway (module M00345, complete in this genome):
(1) D-Ribulose 5-phosphate + Formaldehyde <=> D-arabino-Hex-3-ulose 6-phosphate (R05338, EC 4.1.2.43). Catalysed by 3-hexulose-6-phosphate synthase: E6C60_2213.
(2) D-arabino-Hex-3-ulose 6-phosphate <=> D-Fructose 6-phosphate (R05339, EC 5.3.1.27). Catalysed by 6-phospho-3-hexuloisomerase: E6C60_2212.
(3) D-Fructose 6-phosphate <=> D-Fructose 1,6-bisphosphate. ATP + D-Fructose 6-phosphate <=> ADP + D-Fructose 1,6-bisphosphate (R00756, EC 2.7.1.11). Catalysed by 6-phosphofructokinase 1: E6C60_2776.
(4) D-Fructose 1,6-bisphosphate <=> D-Glyceraldehyde 3-phosphate. D-Fructose 1,6-bisphosphate <=> Glycerone phosphate + D-Glyceraldehyde 3-phosphate (R01068, EC 4.1.2.13). Catalysed by fructose-bisphosphate aldolase, class II: E6C60_0126.

Serine biosynthesis, glycerate-3P => serine (module M00020, complete in this genome):
(1) 3-Phospho-D-glycerate <=> 3-Phosphonooxypyruvate. 3-Phospho-D-glycerate + NAD+ <=> 3-Phosphonooxypyruvate + NADH + H+ (R01513, EC 1.1.1.95). Catalysed by D-3-phosphoglycerate dehydrogenase / 2-oxoglutarate reductase: E6C60_1814.
(2) 3-Phosphonooxypyruvate <=> O-Phospho-L-serine. O-Phospho-L-serine + 2-Oxoglutarate <=> 3-Phosphonooxypyruvate + L-Glutamate (R04173, EC 2.6.1.52). Catalysed by phosphoserine aminotransferase: E6C60_3143.
(3) O-Phospho-L-serine => L-Serine. O-Phospho-L-serine + H2O <=> L-Serine + Orthophosphate (R00582, EC 3.1.3.3). Catalysed by phosphoserine phosphatase: E6C60_2040.

Citrate cycle, first carbon oxidation, oxaloacetate => 2-oxoglutarate (module M00010, complete in this genome):
(1) Oxaloacetate + Acetyl-CoA => Citrate. Citrate + CoA <=> Acetyl-CoA + H2O + Oxaloacetate (R00351, EC 2.3.3.1, 2.3.3.5). Catalysed by citrate synthase: E6C60_2854.
(2) Citrate => Isocitrate. Citrate <=> cis-Aconitate + H2O (R01325, EC 4.2.1.3). Catalysed by aconitate hydratase: E6C60_0642. Then: Isocitrate <=> cis-Aconitate + H2O (R01900, EC 4.2.1.3). Catalysed by aconitate hydratase: E6C60_0642. Alternatively: Citrate <=> Isocitrate (R01324, EC 4.2.1.3). Catalysed by aconitate hydratase: E6C60_0642.
(3) Isocitrate => 2-Oxoglutarate. Isocitrate + NADP+ <=> Oxalosuccinate + NADPH + H+ (R01899, EC 1.1.1.42). Catalysed by isocitrate dehydrogenase: E6C60_2853. Then: Oxalosuccinate <=> 2-Oxoglutarate + CO2 (R00268, EC 1.1.1.42). Catalysed by isocitrate dehydrogenase: E6C60_2853. Alternatively: Isocitrate + NADP+ <=> 2-Oxoglutarate + CO2 + NADPH + H+ (R00267, EC 1.1.1.42). Catalysed by isocitrate dehydrogenase: E6C60_2853.

Proline biosynthesis, glutamate => proline (module M00015, complete in this genome):
(1) L-Glutamate => L-Glutamyl 5-phosphate. ATP + L-Glutamate <=> ADP + L-Glutamyl 5-phosphate (R00239, EC 2.7.2.11). Catalysed by glutamate 5-kinase: E6C60_1905.
(2) L-Glutamyl 5-phosphate => L-Glutamate 5-semialdehyde. L-Glutamate 5-semialdehyde + Orthophosphate + NADP+ <=> L-Glutamyl 5-phosphate + NADPH + H+ (R03313, EC 1.2.1.41). Catalysed by glutamate-5-semialdehyde dehydrogenase: E6C60_1904.
(3) L-Glutamate 5-semialdehyde => (S)-1-Pyrroline-5-carboxylate. L-Glutamate 5-semialdehyde <=> (S)-1-Pyrroline-5-carboxylate + H2O (R03314). Non-enzymatic.
(4) (S)-1-Pyrroline-5-carboxylate => L-Proline. L-Proline + NADP+ <=> (S)-1-Pyrroline-5-carboxylate + NADPH + H+ (R01251, EC 1.5.1.2). Catalysed by pyrroline-5-carboxylate reductase: E6C60_1903.

Arginine biosynthesis, ornithine => arginine (module M00844, complete in this genome):
(1) Carbamoyl phosphate + L-Ornithine => L-Citrulline. Carbamoyl phosphate + L-Ornithine <=> Orthophosphate + L-Citrulline (R01398, EC 2.1.3.3). Catalysed by ornithine carbamoyltransferase: E6C60_3839.
(2) L-Citrulline + L-Aspartate => N-(L-Arginino)succinate. ATP + L-Citrulline + L-Aspartate <=> AMP + Diphosphate + N-(L-Arginino)succinate (R01954, EC 6.3.4.5). Catalysed by argininosuccinate synthase: E6C60_3838.
(3) N-(L-Arginino)succinate => L-Arginine + Fumarate. N-(L-Arginino)succinate <=> Fumarate + L-Arginine (R01086, EC 4.3.2.1). Catalysed by argininosuccinate lyase: E6C60_3837.

Cysteine biosynthesis, serine => cysteine (module M00021, complete in this genome):
(1) L-Serine => O-Acetyl-L-serine. L-Serine + Acetyl-CoA <=> O-Acetyl-L-serine + CoA (R00586, EC 2.3.1.30). Catalysed by serine O-acetyltransferase: E6C60_3756.
(2) O-Acetyl-L-serine + Hydrogen sulfide => L-Cysteine. O-Acetyl-L-serine + Hydrogen sulfide <=> L-Cysteine + Acetate (R00897, EC 2.5.1.47). Catalysed by cysteine synthase: E6C60_0068, E6C60_3998.

Tryptophan biosynthesis, chorismate => tryptophan (module M00023, partly present):
(1) Chorismate => Anthranilate. Chorismate + Ammonia <=> Anthranilate + Pyruvate + H2O (R00985, EC 4.1.3.27). Catalysed by anthranilate synthase component I: E6C60_1854. Alternatively: Chorismate + L-Glutamine <=> Anthranilate + Pyruvate + L-Glutamate (R00986, EC 4.1.3.27). Catalysed by anthranilate synthase component I: E6C60_1854.
(2) Anthranilate => N-(5-Phospho-D-ribosyl)anthranilate. N-(5-Phospho-D-ribosyl)anthranilate + Diphosphate <=> Anthranilate + 5-Phospho-alpha-D-ribose 1-diphosphate (R01073, EC 2.4.2.18). Catalysed by anthranilate phosphoribosyltransferase: E6C60_1855.
(3) N-(5-Phospho-D-ribosyl)anthranilate <=> 1-(2-Carboxyphenylamino)-1-deoxy-D-ribulose 5-phosphate (R03509, EC 5.3.1.24). Catalysed by phosphoribosylanthranilate isomerase: E6C60_1857.
(4) 1-(2-Carboxyphenylamino)-1-deoxy-D-ribulose 5-phosphate => Indoleglycerol phosphate. 1-(2-Carboxyphenylamino)-1-deoxy-D-ribulose 5-phosphate <=> Indoleglycerol phosphate + CO2 + H2O (R03508, EC 4.1.1.48). Catalysed by indole-3-glycerol phosphate synthase: E6C60_1856.
(5) Indoleglycerol phosphate => L-Tryptophan. L-Serine + Indoleglycerol phosphate <=> L-Tryptophan + D-Glyceraldehyde 3-phosphate + H2O (R02722, EC 4.2.1.20). Catalysed by tryptophan synthase alpha chain: E6C60_1859; tryptophan synthase beta chain: E6C60_1858.

Pentose phosphate pathway, non-oxidative phase, fructose-6P => ribose-5P (module M00007, partly present):
(1) D-Fructose 6-phosphate + D-Glyceraldehyde 3-phosphate <=> D-Erythrose 4-phosphate + D-Xylulose 5-phosphate (R01067, EC 2.2.1.1). Catalysed by transketolase: E6C60_3253.
(2) D-Erythrose 4-phosphate + D-Fructose 6-phosphate <=> Sedoheptulose 7-phosphate + D-Glyceraldehyde 3-phosphate. Reaction R08575. No gene is listed for this step.
(3) Sedoheptulose 7-phosphate + D-Glyceraldehyde 3-phosphate <=> D-Ribose 5-phosphate + D-Xylulose 5-phosphate (R01641, EC 2.2.1.1). Catalysed by transketolase: E6C60_3253.
(4) D-Xylulose 5-phosphate <=> D-Ribulose 5-phosphate. D-Ribulose 5-phosphate <=> D-Xylulose 5-phosphate (R01529, EC 5.1.3.1). Catalysed by ribulose-phosphate 3-epimerase: E6C60_1657.
(5) D-Ribulose 5-phosphate <=> D-Ribose 5-phosphate. D-Ribose 5-phosphate <=> D-Ribulose 5-phosphate (R01056, EC 5.3.1.6). Catalysed by ribose 5-phosphate isomerase B: E6C60_3914.

Phenylalanine biosynthesis, chorismate => phenylpyruvate => phenylalanine (module M00024, partly present):
(1) Chorismate <=> Prephenate (R01715, EC 5.4.99.5). Catalysed by chorismate mutase: E6C60_1853; chorismate mutase: E6C60_1272.
(2) Prephenate => Phenylpyruvate. Prephenate <=> Phenylpyruvate + H2O + CO2 (R01373, EC 4.2.1.51). Catalysed by prephenate dehydratase: E6C60_1277.
(3) Phenylpyruvate => L-Phenylalanine. L-Phenylalanine + 2-Oxoglutarate <=> Phenylpyruvate + L-Glutamate (R00694, EC 2.6.1.9). Catalysed by histidinol-phosphate aminotransferase: E6C60_1860.

Tyrosine biosynthesis, chorismate => HPP => tyrosine (module M00025, partly present):
(1) Chorismate => Prephenate. Reaction R01715 (E6C60_1853, E6C60_1272), as in step 1 of module M00024.
(2) Prephenate => 3-(4-Hydroxyphenyl)pyruvate. Prephenate + NAD+ <=> 3-(4-Hydroxyphenyl)pyruvate + CO2 + NADH + H+ (R01728, EC 1.3.1.12). Catalysed by prephenate dehydrogenase: E6C60_1861.
(3) 3-(4-Hydroxyphenyl)pyruvate => L-Tyrosine. L-Tyrosine + 2-Oxoglutarate <=> 3-(4-Hydroxyphenyl)pyruvate + L-Glutamate (R00734, EC 2.6.1.9). Catalysed by histidinol-phosphate aminotransferase: E6C60_1860.

Isoleucine biosynthesis, pyruvate => 2-oxobutanoate (module M00535, partly present):
(1) Pyruvate => (R)-2-Methylmalate. Reaction R07399. No gene is listed for this step.
(2) (R)-2-Methylmalate => 2-Methylmaleate. (R)-2-Methylmalate <=> 2-Methylmaleate + H2O (R03896, EC 4.2.1.35). Catalysed by 3-isopropylmalate/(R)-2-methylmalate dehydratase large subunit: E6C60_1911; 3-isopropylmalate/(R)-2-methylmalate dehydratase small subunit: E6C60_1912.
(3) 2-Methylmaleate => D-erythro-3-Methylmalate. 2-Methylmaleate + H2O <=> D-erythro-3-Methylmalate (R03898, EC 4.2.1.35). Catalysed by 3-isopropylmalate/(R)-2-methylmalate dehydratase large subunit: E6C60_1911; 3-isopropylmalate/(R)-2-methylmalate dehydratase small subunit: E6C60_1912.
(4) D-erythro-3-Methylmalate => 2-Oxobutanoate. 2-Oxobutanoate + CO2 + NADH + H+ <=> D-erythro-3-Methylmalate + NAD+ (R00994, EC 1.1.1.85). Catalysed by 3-isopropylmalate dehydrogenase: E6C60_1016, E6C60_3202.

Further reactions:
* N-Succinyl-2-L-amino-6-oxoheptanedioate => N-Succinyl-LL-2,6-diaminoheptanedioate. N-Succinyl-LL-2,6-diaminoheptanedioate + 2-Oxoglutarate <=> N-Succinyl-2-L-amino-6-oxoheptanedioate + L-Glutamate (R04475, EC 2.6.1.17). Catalysed by acetylornithine/N-succinyldiaminopimelate aminotransferase: E6C60_3840.
* L-2-Amino-6-oxoheptanedioate => meso-2,6-Diaminoheptanedioate. meso-2,6-Diaminoheptanedioate + NADP+ + H2O <=> L-2-Amino-6-oxoheptanedioate + Ammonia + NADPH + H+ (R02755, EC 1.4.1.16). Catalysed by diaminopimelate dehydrogenase: E6C60_2624.
* L-Threonine => 2-Oxobutanoate. L-Threonine <=> 2-Oxobutanoate + Ammonia (R00996, EC 4.3.1.19). Catalysed by threonine dehydratase: E6C60_0726.
* L-Methionine => S-Adenosyl-L-methionine. Orthophosphate + Diphosphate + S-Adenosyl-L-methionine <=> ATP + L-Methionine + H2O (R00177, EC 2.5.1.6). Catalysed by S-adenosylmethionine synthetase: E6C60_3877.
* S-Adenosyl-L-homocysteine => S-Ribosyl-L-homocysteine. S-Adenosyl-L-homocysteine + H2O <=> S-Ribosyl-L-homocysteine + Adenine (R00194, EC 3.2.2.9). Catalysed by adenosylhomocysteine nucleosidase: E6C60_1616.
* O-Phospho-L-homoserine => L-Threonine. O-Phospho-L-homoserine + H2O <=> L-Threonine + Orthophosphate (R01466, EC 4.2.3.1). Catalysed by threonine synthase: E6C60_1275.
* L-Arogenate => L-Phenylalanine. L-Arogenate <=> L-Phenylalanine + H2O + CO2 (R00691, EC 4.2.1.51). Catalysed by prephenate dehydratase: E6C60_1277.
* D-Ribose 5-phosphate => 5-Phospho-alpha-D-ribose 1-diphosphate. ATP + D-Ribose 5-phosphate <=> AMP + 5-Phospho-alpha-D-ribose 1-diphosphate (R01049, EC 2.7.6.1). Catalysed by ribose-phosphate pyrophosphokinase: E6C60_0039, E6C60_0155.
* 3-Methyl-2-oxobutanoic acid => alpha-Isopropylmalate. alpha-Isopropylmalate + CoA <=> Acetyl-CoA + 3-Methyl-2-oxobutanoic acid + H2O (R01213, EC 2.3.3.13). Catalysed by 2-isopropylmalate synthase: E6C60_2755, E6C60_3204.
* alpha-Isopropylmalate => (2R,3S)-3-Isopropylmalate. (2R,3S)-3-Isopropylmalate <=> alpha-Isopropylmalate (R10170, EC 4.2.1.33). Catalysed by 3-isopropylmalate/(R)-2-methylmalate dehydratase large subunit: E6C60_1911; 3-isopropylmalate/(R)-2-methylmalate dehydratase small subunit: E6C60_1912.
* (2R,3S)-3-Isopropylmalate => 4-Methyl-2-oxopentanoate. (2R,3S)-3-Isopropylmalate + NAD+ <=> 4-Methyl-2-oxopentanoate + CO2 + NADH + H+ (R10052, EC 1.1.1.85). Catalysed by 3-isopropylmalate dehydrogenase: E6C60_1016, E6C60_3202.
* L-Aspartate => L-Asparagine. ATP + L-Aspartate + L-Glutamine + H2O <=> AMP + Diphosphate + L-Asparagine + L-Glutamate (R00578, EC 6.3.5.4). Catalysed by asparagine synthase (glutamine-hydrolysing): E6C60_1224, E6C60_3380.
* L-Glutamate => L-Glutamine. ATP + L-Glutamate + Ammonia <=> ADP + Orthophosphate + L-Glutamine (R00253, EC 6.3.1.2). Catalysed by glutamine synthetase: E6C60_1981, E6C60_3144.
* L-Glutamine => L-Glutamate. 2 L-Glutamate + NADP+ <=> L-Glutamine + 2-Oxoglutarate + NADPH + H+ (R00114, EC 1.4.1.13). Catalysed by glutamate synthase (NADPH) large chain: E6C60_3387; glutamate synthase (NADPH) small chain: E6C60_2077.
* Glycine <=> L-Serine. 5,10-Methylenetetrahydrofolate + Glycine + H2O <=> Tetrahydrofolate + L-Serine (R00945, EC 2.1.2.1). Catalysed by glycine hydroxymethyltransferase: E6C60_3912.
* L-Serine => Pyruvate. L-Serine <=> Pyruvate + Ammonia (R00220, EC 4.3.1.17, 4.3.1.19). Catalysed by L-serine dehydratase: E6C60_0404, E6C60_0405; threonine dehydratase: E6C60_0726.
* (S)-1-Pyrroline-5-carboxylate => L-Proline. L-Proline + NAD+ <=> (S)-1-Pyrroline-5-carboxylate + NADH + H+ (R01248, EC 1.5.1.2). Catalysed by pyrroline-5-carboxylate reductase: E6C60_1903.
* O-Phospho-L-serine => L-Cysteine. O-Phospho-L-serine + Hydrogen sulfide <=> L-Cysteine + Orthophosphate (R07274, EC 2.5.1.47). Catalysed by cysteine synthase: E6C60_0068, E6C60_3998.
* L-Histidinol => L-Histidine. L-Histidinol + 2 NAD+ + H2O <=> L-Histidine + 2 NADH + 2 H+ (R01158, EC 1.1.1.23). Catalysed by histidinol dehydrogenase: E6C60_0148.
* L-Leucine <=> 4-Methyl-2-oxopentanoate. L-Leucine + 2-Oxoglutarate <=> 4-Methyl-2-oxopentanoate + L-Glutamate (R01090, EC 2.6.1.42). Catalysed by branched-chain amino acid aminotransferase: E6C60_2270.

Modules complete in this genome:
* Lysine biosynthesis, DAP dehydrogenase pathway, aspartate => lysine (M00526)
* Lysine biosynthesis, DAP aminotransferase pathway, aspartate => lysine (M00527)
* Valine/isoleucine biosynthesis, pyruvate => valine / 2-oxobutanoate => isoleucine (M00019)
* Serine biosynthesis, glycerate-3P => serine (M00020)
* Cysteine biosynthesis, serine => cysteine (M00021)
* Shikimate pathway, phosphoenolpyruvate + erythrose-4P => chorismate (M00022)
* Histidine biosynthesis, PRPP => histidine (M00026)
* Ornithine biosynthesis, glutamate => ornithine (M00028)
* Formaldehyde assimilation, ribulose monophosphate pathway (M00345)
* Citrate cycle, first carbon oxidation, oxaloacetate => 2-oxoglutarate (M00010)
* Glycolysis, core module involving three-carbon compounds (M00002)
* PRPP biosynthesis, ribose-5P => PRPP (M00005)
* Proline biosynthesis, glutamate => proline (M00015)
* Methionine biosynthesis, aspartate => homoserine => methionine (M00017)
* Threonine biosynthesis, aspartate => homoserine => threonine (M00018)
* Isoleucine biosynthesis, threonine => 2-oxobutanoate => isoleucine (M00570)
* Leucine biosynthesis, 2-oxoisovalerate => 2-oxoisocaproate (M00432)
* Arginine biosynthesis, ornithine => arginine (M00844)
